One subsystem of 82541.19 (emmamglass/ProbioticsAndWomensHealth), a genome-scale metabolic model of Cupriavidus gilardii: 5 reactions and 7 genes.
The model file names no subsystems; reactions are grouped by the subsystem or pathway that their identifiers have in BiGG, VMH, KEGG or MetaCyc, so a group may be only a fragment of its pathway.
The model names genes by KEGG entries, such as cgd:CR3_0995. These are probably homologs, not this organism's own genes.

reaction | equation | compartment | EC | gene rule | PMID
1D-myo-Inositol 1-phosphate phosphohydrolase | Inositol 1-phosphate + H2O → L-Inositol + Phosphate | cytosol | 3.1.3.25 | cgd:CR3_0995 or ret:RHE_CH03573 | -
1D-myo-Inositol 4-phosphate phosphohydrolase | Inositol 4-phosphate + H2O → Phosphate + L-Inositol | cytosol | 3.1.3.25 | cgd:CR3_0995 or ret:RHE_CH03573 | -
Myo-Inositol-Hexaphosphate 3-Phosphohydrolase | Phytate + H2O ⇌ Inositol 1,2,4,5,6-pentakisphosphate + Phosphate | cytosol | 3.1.3.62, 3.1.3.8 | obg:Verru16b_01485 or mno:Mnod_1936 | -
ATP:5-dehydro-2-deoxy-D-gluconate 6-phosphotransferase | 5-Dehydro-2-deoxy-D-gluconate + ATP ⇌ DKHP + ADP + H+ | cytosol | 2.7.1.92 | dhk:BO996_05005 or del:DelCs14_5539 | -
5-Deoxy-Glucuranate Isomerase | 5-Deoxy glucuronic acid ⇌ DKH | cytosol | 5.3.1.- | del:DelCs14_5540 | -

Genes: cgd:CR3_0995, ret:RHE_CH03573, obg:Verru16b_01485, mno:Mnod_1936, dhk:BO996_05005, del:DelCs14_5539, del:DelCs14_5540

Subsystem: Inositol phosphate metabolism